AGORA2 Salmonella enterica subsp enterica serovar Agona str SL483: Thiamine metabolism
Organism: Salmonella enterica subsp enterica serovar Agona str SL483
15 reactions and 23 genes.

1. 4-amino-5-hydroxymethyl-2-methylpyrimidine synthetase
   5-amino-1-(5-phospho-D-ribosyl)imidazole + H2O => 4-Amino-5-hydroxymethyl-2-methylpyrimidine + glycolaldehyde + 0.5 O2 + phosphate  (cytosol)
   Genes: SEAG_RS21020
   MetaNetX MNXR80464

2. hydroxymethylpyrimidine kinase (ATP), EC 2.7.1.49
   4-Amino-5-hydroxymethyl-2-methylpyrimidine + ATP => 4-Amino-2-methyl-5-phosphomethylpyrimidine + ADP + H+  (cytosol)
   Genes: SEAG_RS11055
   MetaNetX MNXR2985

3. phosphomethylpyrimidine kinase, EC 2.7.4.7
   4-Amino-2-methyl-5-phosphomethylpyrimidine + ATP => 2-Methyl-4-amino-5-hydroxymethylpyrimidine diphosphate + ADP  (cytosol)
   Genes: 454166.8.2238_18.peg
   MetaNetX MNXR69768

4. thiamine-phosphate diphosphorylase, EC 2.5.1.3
   2-Methyl-4-amino-5-hydroxymethylpyrimidine diphosphate + 4-Methyl-5-(2-phosphoethyl)-thiazole + H+ => Diphosphate + Thiamin monophosphate  (cytosol)
   Genes: SEAG_RS21015
   MetaNetX MNXR55960

5. Thiamin Phosphatase, EC 3.1.3.1, 3.1.3.100, 3.1.3.2
   H2O + Thiamin monophosphate => phosphate + Thiamin  (cytosol)
   Genes: WP_000830109.1
   KEGG R02135; MetaNetX MNXR104823

6. thiamine kinase, EC 2.7.1.89
   ATP + Thiamin => ADP + H+ + Thiamin monophosphate  (cytosol)
   Genes: (SEAG_RS09605 or WP_001257320.1) or WP_001030540.1

7. thiamine-phosphate kinase, EC 2.7.4.16
   ATP + Thiamin monophosphate => ADP + Thiamine diphosphate  (cytosol)
   Genes: WP_000752134.1 or SEAG_RS02395

8. Thiamine-phosphate diphosphorylase
   2-Methyl-4-amino-5-hydroxymethylpyrimidine diphosphate + 4-Methyl-5-[2-(phosphonooxy)ethyl]-1,3-thiazole-2-carboxylate + 2 H+ <=> CO2 + Diphosphate + Thiamin monophosphate  (cytosol)
   Genes: 454166.8.4263_5.peg

9. thiaminase, EC 3.5.99.2
   H2O + Thiamin => 4-Amino-5-hydroxymethyl-2-methylpyrimidine + 4-Methyl-5-(2-hydroxyethyl)-thiazole + H+  (cytosol)
   Genes: WP_001237059.1 or SEAG_RS03695
   MetaNetX MNXR5106

10. hydroxyethylthiazole kinase, EC 2.7.1.50
   4-Methyl-5-(2-hydroxyethyl)-thiazole + ATP => 4-Methyl-5-(2-phosphoethyl)-thiazole + ADP + H+  (cytosol)
   Genes: WP_001182167.1 or SEAG_RS11060
   MetaNetX MNXR2946

11. 4-amino-2-methyl-5-phosphomethylpyrimidine synthetase
   5-amino-1-(5-phospho-D-ribosyl)imidazole + H2O + NAD+ => 4-Amino-2-methyl-5-phosphomethylpyrimidine + 2 Formate + 3 H+ + NADH  (cytosol)
   MetaNetX MNXR68362

12. 4-amino-2-methyl-5-phosphomethylpyrimidine synthetase
   5-amino-1-(5-phospho-D-ribosyl)imidazole + S-Adenosyl-L-methionine => 4-Amino-2-methyl-5-phosphomethylpyrimidine + carbon monoxide + 5-Deoxyadenosine + Formate + 2 H+ + L-methionine  (cytosol)
   Genes: 454166.8.4264_16.peg

13. tRNA uracil 4-sulfurtransferase
   Adenylyl-[ThiS protein] + S-sulfanylcysteine-[IscS protein] + NADPH <=> AMP + HS-[IscS protein] + NADP+ + Thiocarboxy-[ThiS protein]  (cytosol)
   Genes: 454166.8.474_21.peg

14. Thiazole synthase
   1-deoxy-D-xylulose 5-phosphate + Iminoglycine + Thiocarboxy-[ThiS protein] <=> 2-[(2R,5Z)-2-Carboxy-4-methylthiazol-5(2H)-ylidene]ethyl phosphate + 2 H2O + H+ + [ThiS protein]  (cytosol)
   Genes: 454166.8.4260.peg

15. thiazole phosphate synthesis
   ATP + L-cysteine + 1-deoxy-D-xylulose 5-phosphate + L-tyrosine => 4-Hydroxy-benzyl alcohol + 4-Methyl-5-(2-phosphoethyl)-thiazole + L-alanine + AMP + CO2 + H2O + H+ + Diphosphate  (cytosol)
   Genes: WP_000143862.1 and unknown genes and SEAG_RS21010 and (WP_001166842.1 or SEAG_RS21005) and SEAG_RS21000
   MetaNetX MNXR69971

Genes: SEAG_RS21020, 454166.8.4264_16.peg, 454166.8.4260.peg, WP_001182167.1, SEAG_RS11060, SEAG_RS11055, 454166.8.2238_18.peg, 454166.8.474_21.peg, WP_000830109.1, WP_000143862.1, SEAG_RS21010, WP_001166842.1, SEAG_RS21005, SEAG_RS21000, SEAG_RS09605, WP_001257320.1, WP_001030540.1, WP_001237059.1, SEAG_RS03695, WP_000752134.1, SEAG_RS02395, SEAG_RS21015, 454166.8.4263_5.peg